Lreu_from_iBT721 (Lactobacillus_reuteri_MM41A_GEM): Purine and Pyrimidine Biosynthesis
Organism: GEM for L.reuteri by templateiBT721
21 reactions and 29 genes.
The model file names no subsystems; reactions are grouped by the subsystem or pathway that their identifiers have in BiGG, VMH, KEGG or MetaCyc, so a group may be only a fragment of its pathway.

- L-Aspartate + Carbamoyl phosphate => N-Carbamoyl-L-aspartate + proton + hydrogenphosphate in the cytosol. aspartate carbamoyltransferase (EC 2.1.3.2), encoded by MBLCLPDI_00129.
- (S)-Dihydroorotate + H2O <=> N-Carbamoyl-L-aspartate + proton in the cytosol. dihydroorotase (EC 3.5.2.3), encoded by MBLCLPDI_00130.
- ATP(4-) + L-Glutamine + H2O + UTP => ADP + CTP + L-Glutamate + 2 proton + hydrogenphosphate in the cytosol. CTP synthase glutamine (EC 6.3.4.2), encoded by MBLCLPDI_00248.
- proton + Orotidine 5'-phosphate => CO2 + UMP in the cytosol. orotidine 5 phosphate decarboxylase (EC 4.1.1.23), encoded by MBLCLPDI_00132.
- Orotidine 5'-phosphate + Diphosphate <=> Orotate + 5-Phospho-alpha-D-ribose 1-diphosphate in the cytosol. orotate phosphoribosyltransferase (EC 2.4.2.10), encoded by MBLCLPDI_00133.
- L-Glutamine + H2O + 5-Phospho-alpha-D-ribose 1-diphosphate => L-Glutamate + Diphosphate + 5-Phospho-beta-D-ribosylamine in the cytosol. glutamine phosphoribosyldiphosphate amidotransferase (EC 2.4.2.14), encoded by MBLCLPDI_00147.
- ATP(4-) + Glycine + 5-Phospho-beta-D-ribosylamine => ADP + N1-(5-Phospho-D-ribosyl)glycinamide + proton + hydrogenphosphate in the cytosol. phosphoribosylglycinamide synthetase (EC 6.3.4.13), encoded by MBLCLPDI_00151.
- 10-Formyltetrahydrofolate + N1-(5-Phospho-D-ribosyl)glycinamide <=> N2-Formyl-N1-(5-phospho-D-ribosyl)glycinamide + proton + 5,6,7,8-Tetrahydrofolate in the cytosol. phosphoribosylglycinamide formyltransferase (EC 2.1.2.2), encoded by MBLCLPDI_00149.
- ATP(4-) + N2-Formyl-N1-(5-phospho-D-ribosyl)glycinamide + L-Glutamine + H2O => ADP + 2-(Formamido)-N1-(5-phospho-D-ribosyl)acetamidine + L-Glutamate + 2 proton + hydrogenphosphate in the cytosol. phosphoribosylformylglycinamidine synthase (EC 6.3.5.3), encoded by MBLCLPDI_00146 and MBLCLPDI_00145 and lp_2726_missing.
- ATP(4-) + 2-(Formamido)-N1-(5-phospho-D-ribosyl)acetamidine => ADP + 5-amino-1-(5-phospho-D-ribosyl)imidazole + proton + hydrogenphosphate in the cytosol. phosphoribosylaminoimidazole synthetase (EC 6.3.3.1), encoded by MBLCLPDI_00148.
- 10-Formyltetrahydrofolate + 5-Amino-1-(5-Phospho-D-ribosyl)imidazole-4-carboxamide <=> 5-Formamido-1-(5-phospho-D-ribosyl)imidazole-4-carboxamide + 5,6,7,8-Tetrahydrofolate in the cytosol. phosphoribosylaminoimidazolecarboxamide formyltransferase (EC 2.1.2.3), encoded by MBLCLPDI_00150.
- H2O + IMP <=> 5-Formamido-1-(5-phospho-D-ribosyl)imidazole-4-carboxamide in the cytosol. IMP cyclohydrolase (EC 2.1.2.3, 3.5.4.10), encoded by MBLCLPDI_00150.
- 5-amino-1-(5-phospho-D-ribosyl)imidazole-4-carboxylate + L-Aspartate + ATP(4-) <=> (S)-2-[5-Amino-1-(5-phospho-D-ribosyl)imidazole-4-carboxamido]succinate + ADP + proton + hydrogenphosphate in the cytosol. phosphoribosylaminoimidazolesuccinocarboxamide synthase (EC 6.3.2.6), encoded by MBLCLPDI_00143.
- (S)-2-[5-Amino-1-(5-phospho-D-ribosyl)imidazole-4-carboxamido]succinate => 5-Amino-1-(5-Phospho-D-ribosyl)imidazole-4-carboxamide + Fumarate in the cytosol. adenylosuccinate lyase (EC 4.3.2.2), encoded by MBLCLPDI_00142.
- alpha-D-Ribose 5-phosphate + Uracil <=> H2O + Pseudouridine 5'-phosphate in the cytosol. yUMP synthetase, encoded by MBLCLPDI_01016 or MBLCLPDI_01985 or MBLCLPDI_01604 or MBLCLPDI_00845 or MBLCLPDI_01678 or lp_1319_missing or MBLCLPDI_00786 or MBLCLPDI_00650.
- N6-(1,2-Dicarboxyethyl)-AMP => AMP + Fumarate in the cytosol. adenylosuccinate lyase (EC 4.3.2.2), encoded by MBLCLPDI_00142.
- L-Aspartate + GTP + IMP => N6-(1,2-Dicarboxyethyl)-AMP + GDP + 2 proton + hydrogenphosphate in the cytosol. adenylosuccinate synthetase (EC 6.3.4.4), encoded by MBLCLPDI_00074.
- dATP + GMP <=> dADP + GDP in the cytosol. guanylate kinase GMPdATP (EC 2.7.4.8), encoded by MBLCLPDI_01308 or MBLCLPDI_01794.
- GMP + 2 proton + Nicotinamide adenine dinucleotide phosphate - reduced => IMP + Nicotinamide adenine dinucleotide phosphate + Ammonium in the cytosol. GMP reductase (EC 1.7.1.7), encoded by MBLCLPDI_00073.
- H2O + IMP + Nicotinamide adenine dinucleotide => proton + Nicotinamide adenine dinucleotide - reduced + Xanthosine 5'-phosphate in the cytosol. IMP dehydrogenase (EC 1.1.1.205), encoded by MBLCLPDI_00122.
- ATP(4-) + L-Glutamine + H2O + Xanthosine 5'-phosphate => AMP + L-Glutamate + GMP + 2 proton + Diphosphate in the cytosol. GMP synthase glutamine hydrolysing (EC 6.3.5.2), encoded by MBLCLPDI_01772.